Transport in an organism or community that the file does not name
Subsystem of SRR9205914.asm1 (Gibbons-Lab/2021_microbiome_course_data), a genome-scale metabolic model of an organism or community that the file does not name. It holds 104 reactions and 55 genes.
The model file names no subsystems; reactions are grouped by the subsystem or pathway that their identifiers have in BiGG, VMH, KEGG or MetaCyc, so a group may be only a fragment of its pathway.

1. 3 methylbutanoic acid transport H symport (3MBAt6)
   3 methylbutanoic acid [cytosol] + H+ [cytosol] ⇌ 3 methylbutanoic acid [extracellular space] + H+ [extracellular space]

2. Trans-4-Hydroxy-L-proline transport (transport mechanism unknown - evidence from biolog data) (4HPRO_LT_Et)
   Trans 4 Hydroxy L proline [extracellular space] ⇌ Trans 4 Hydroxy L proline [cytosol]

3. N-Acetyl-D-glucosamine transport via PEP:Pyr PTS (ACGApts)
   N-Acetyl-D-glucosamine [extracellular space] + Phosphoenolpyruvate [cytosol] → N-Acetyl-D-glucosamine 6-phosphate [cytosol] + Pyruvate [cytosol]
   Genes: k141_46_62

4. Galactose transport via PTS (GALpts)
   D-Galactose [extracellular space] + Phosphoenolpyruvate [cytosol] ⇌ D-Galactose 6-phosphate [cytosol] + Pyruvate [cytosol]
   Genes: k141_46_62

5. L-alanine transport via ABC system (ALAabc)
   L-Alanine [extracellular space] + ATP [cytosol] + H2O [cytosol] → ADP [cytosol] + L-Alanine [cytosol] + H+ [cytosol] + Phosphate [cytosol]
   Genes: k141_14_19 or k141_40_29 or k141_42_182

6. ARBT6Pt
   Arbutin 6-phosphate [extracellular space] ⇌ Arbutin 6-phosphate [cytosol]

7. Arbutin transport via PEPPyr PTS (ARBTpts)
   Arbutin [extracellular space] + Phosphoenolpyruvate [cytosol] → Arbutin 6-phosphate [cytosol] + Pyruvate [cytosol]
   Genes: k141_46_62

8. L-arabinose transport via proton symport (ARBt2r)
   L-Arabinose [extracellular space] + H+ [extracellular space] → L-Arabinose [cytosol] + H+ [cytosol]
   Genes: k141_64_125

9. L-aspartate transport via ABC system (ASPabc), EC 3.6.3.21
   L-Aspartate [extracellular space] + ATP [cytosol] + H2O [cytosol] → ADP [cytosol] + L-Aspartate [cytosol] + H+ [cytosol] + Phosphate [cytosol]
   Genes: k141_40_29 or k141_42_182 or k141_58_25

10. Calcium efflux  via ABC system (CA2abc1), EC 3.6.3.8
   ATP [cytosol] + Calcium [cytosol] + H2O [cytosol] → ADP [cytosol] + Calcium [extracellular space] + H+ [cytosol] + Phosphate [cytosol]
   Genes: k141_1_213

11. Cadmium transport out via ABC system (CD2abc1), EC 3.6.3.3, 3.6.3.46
   ATP [cytosol] + Cadmium [cytosol] + H2O [cytosol] → ADP [cytosol] + Cadmium [extracellular space] + H+ [cytosol] + Phosphate [cytosol]
   Genes: k141_22_93 or k141_64_118

12. Cadminum transport out via antiport (CD2t4)
   Cadmium [cytosol] + H+ [extracellular space] + Potassium [extracellular space] → Cadmium [extracellular space] + H+ [cytosol] + Potassium [cytosol]
   Genes: k141_22_34

13. Choline transport via ABC system (CHLabc)
   ATP [cytosol] + Choline [extracellular space] + H2O [cytosol] → ADP [cytosol] + Choline [cytosol] + H+ [cytosol] + Phosphate [cytosol]
   Genes: k141_42_114 or k141_45_66

14. L-cysteine transport via ABC system (CYSabc), EC 3.6.3.21
   ATP [cytosol] + L-Cysteine [extracellular space] + H2O [cytosol] → ADP [cytosol] + L-Cysteine [cytosol] + H+ [cytosol] + Phosphate [cytosol]
   Genes: k141_21_202 or k141_40_29 or k141_42_182

15. Major Facilitator(MFS) TCDB:2.A.1.14.6 (Clt)
   Chloride [extracellular space] ⇌ Chloride [cytosol]
   Genes: k141_45_1

16. D-alanine transport via proton symport (DALAt2r)
   D-Alanine [extracellular space] + H+ [extracellular space] → D-Alanine [cytosol] + H+ [cytosol]
   Genes: k141_64_153

17. Dodecanoate transport via proton symport (DDCAt2pp)
   Dodecanoate (n-C12:0) [periplasm] + H+ [periplasm] → Dodecanoate (n-C12:0) [cytosol] + H+ [cytosol]

18. Dihydroxyacetone transport via facilitated diffusion (DHAt)
   Dihydroxyacetone [extracellular space] ⇌ Dihydroxyacetone [cytosol]
   Genes: k141_65_77

19. D-serine transport via proton symport (DSERt2)
   H+ [extracellular space] + D-Serine [extracellular space] → H+ [cytosol] + D-Serine [cytosol]
   Genes: k141_64_153

20. Iron (II) transport via ABC system (FE2abc)
   ATP [cytosol] + Fe2+ [extracellular space] + H2O [cytosol] → ADP [cytosol] + Fe2+ [cytosol] + H+ [cytosol] + Phosphate [cytosol]
   Genes: k141_46_44 or k141_64_274

21. Iron (III) transport via ABC system (FE3abc), EC 3.6.3.30
   ATP [cytosol] + Iron (Fe3+) [extracellular space] + H2O [cytosol] → ADP [cytosol] + Iron (Fe3+) [cytosol] + H+ [cytosol] + Phosphate [cytosol]
   Genes: k141_22_88 or k141_64_274 or k141_64_275 or k141_65_202 or (k141_14_19 and k141_42_182) or (k141_64_274 and k141_64_275) or (k141_64_275 and k141_65_202)

22. Iron  III  dicitrate transport via ABC system (FEDCabc)
   ATP [cytosol] + 2 Citrate [extracellular space] + Iron (Fe3+) [extracellular space] + H2O [cytosol] → ADP [cytosol] + 2 Citrate [cytosol] + Iron (Fe3+) [cytosol] + H+ [cytosol] + Phosphate [cytosol]
   Genes: k141_64_275 or k141_64_319 or (k141_22_88 and k141_64_275)

23. Formate transport in via proton symport (FORt2)
   Formate [extracellular space] + H+ [extracellular space] → Formate [cytosol] + H+ [cytosol]
   Genes: k141_21_169

24. D-fructose transport via PEP:Pyr PTS (FRUpts)
   D-Fructose [extracellular space] + Phosphoenolpyruvate [cytosol] → D-Fructose 1-phosphate [cytosol] + Pyruvate [cytosol]
   Genes: k141_46_62

25. D-fructose transport in via proton symport (periplasm) (FRUt3)
   D-Fructose [periplasm] + H+ [periplasm] → D-Fructose [cytosol] + H+ [cytosol]
   Genes: k141_64_125

26. Galactitol transport via PEP:Pyr PTS (GALTpts)
   Galactitol [extracellular space] + Phosphoenolpyruvate [cytosol] → Galactitol 1-phosphate [cytosol] + Pyruvate [cytosol]
   Genes: k141_46_62

27. D-Galacturonate transport (transport mechanism unknown - evidence from biolog data) (GALUR_Et)
   D-Galacturonate [extracellular space] ⇌ D-Galacturonate [cytosol]

28. D-galacturonate transport via proton symport, reversible (GALURt2r)
   D-Galacturonate [extracellular space] + H+ [extracellular space] → D-Galacturonate [cytosol] + H+ [cytosol]
   Genes: k141_65_17

29. D galactose transport in via proton symport (GALt2)
   D-Galactose [extracellular space] + H+ [extracellular space] → D-Galactose [cytosol] + H+ [cytosol]
   Genes: k141_26_19 or k141_64_125

30. D-glucosamine transport via PEP:Pyr PTS (GAMpts)
   D-Glucosamine [extracellular space] + Phosphoenolpyruvate [cytosol] → D-Glucosamine 6-phosphate [cytosol] + Pyruvate [cytosol]
   Genes: k141_46_62

31. D-glucuronate transport via proton symport, reversible (GLCURt2r)
   D-Glucuronate [extracellular space] + H+ [extracellular space] → D-Glucuronate [cytosol] + H+ [cytosol]
   Genes: k141_65_148 or k141_65_17

32. D-glucose transport via PEP:Pyr PTS (GLCpts)
   D-Glucose [extracellular space] + Phosphoenolpyruvate [cytosol] → D-Glucose 6-phosphate [cytosol] + Pyruvate [cytosol]
   Genes: k141_46_62

33. L-glutamine transport via ABC system (GLNabc), EC 3.6.3.21
   ATP [cytosol] + L-Glutamine [extracellular space] + H2O [cytosol] → ADP [cytosol] + L-Glutamine [cytosol] + H+ [cytosol] + Phosphate [cytosol]
   Genes: k141_21_202 or k141_40_29 or k141_41_5 or k141_42_182 or k141_58_25

34. Glucan transport via ATP transporter (GLUCAN2abc)
   ATP [cytosol] + Beta-1,3/1,4-glucan (Barley, n=6, Glc beta1->3,4 Glc) [extracellular space] + H2O [cytosol] → ADP [cytosol] + Beta-1,3/1,4-glucan (Barley, n=6, Glc beta1->3,4 Glc) [cytosol] + H+ [cytosol] + Phosphate [cytosol]

35. Glucan transport via ATP transporter (GLUCANabc)
   ATP [cytosol] + Beta-1,3/1,4-glucan (Barley, n=4, Glc beta1->3,4 Glc) [extracellular space] + H2O [cytosol] → ADP [cytosol] + Beta-1,3/1,4-glucan (Barley, n=4, Glc beta1->3,4 Glc) [cytosol] + H+ [cytosol] + Phosphate [cytosol]

36. L-glutamate transport via ABC system (GLUabc), EC 3.6.3.21
   ATP [cytosol] + L-Glutamate [extracellular space] + H2O [cytosol] → ADP [cytosol] + L-Glutamate [cytosol] + H+ [cytosol] + Phosphate [cytosol]
   Genes: k141_40_29 or k141_42_182 or k141_58_25

37. Glycerol 3 phosphate transport in via proton symport (GLY3Pt2)
   Glycerol 3-phosphate [extracellular space] + H+ [extracellular space] → Glycerol 3-phosphate [cytosol] + H+ [cytosol]
   Genes: k141_45_74

38. Glycine betaine transport via ABC system (GLYBabc)
   ATP [cytosol] + Glycine betaine [extracellular space] + H2O [cytosol] → ADP [cytosol] + Glycine betaine [cytosol] + H+ [cytosol] + Phosphate [cytosol]
   Genes: k141_14_19 or k141_22_88 or k141_42_114 or k141_45_66

39. Glycerol-3-phosphate : phosphate antiporter (GLYC3Pt6)
   Glycerol 3-phosphate [extracellular space] + Phosphate [cytosol] → Glycerol 3-phosphate [cytosol] + Phosphate [extracellular space]
   Genes: k141_45_74

40. Glutathione transport (GTHRDt2_1)
   ATP [cytosol] + Reduced glutathione [extracellular space] + H2O [cytosol] → ADP [cytosol] + Reduced glutathione [cytosol] + H+ [cytosol] + Phosphate [cytosol]
   Genes: k141_21_202 or k141_58_25

41. H2s transport (diffusion) (H2St1)
   Hydrogen sulfide [cytosol] ⇌ Hydrogen sulfide [extracellular space]
   Genes: none (spontaneous)

42. Hexadecanoate transport via proton symport (HDCAt2pp)
   H+ [periplasm] + Hexadecanoate (n-C16:0) [periplasm] → H+ [cytosol] + Hexadecanoate (n-C16:0) [cytosol]

43. L-histidine transport via ABC system (HISabc), EC 3.6.3.21
   ATP [cytosol] + H2O [cytosol] + L-Histidine [extracellular space] → ADP [cytosol] + H+ [cytosol] + L-Histidine [cytosol] + Phosphate [cytosol]
   Genes: k141_40_29 or k141_42_182 or k141_45_70

44. L-isoleucine transport via ABC system (ILEabc)
   ATP [cytosol] + H2O [cytosol] + L-Isoleucine [extracellular space] → ADP [cytosol] + H+ [cytosol] + L-Isoleucine [cytosol] + Phosphate [cytosol]
   Genes: k141_14_19 or k141_40_29 or k141_42_182

45. Inositol transport in via ABC transport (INSTabc)
   ATP [cytosol] + H2O [cytosol] + Myo-Inositol [extracellular space] → ADP [cytosol] + H+ [cytosol] + Myo-Inositol [cytosol] + Phosphate [cytosol]
   Genes: k141_42_182

46. Inositol transport in via proton symport (INSTt2)
   H+ [extracellular space] + Myo-Inositol [extracellular space] → H+ [cytosol] + Myo-Inositol [cytosol]
   Genes: k141_64_125

47. Potassium ABC transporter (Kabc), EC 3.6.3.10, 3.6.3.12
   ATP [cytosol] + H2O [cytosol] + Potassium [extracellular space] → ADP [cytosol] + H+ [cytosol] + Potassium [cytosol] + Phosphate [cytosol]
   Genes: k141_64_117 or k141_64_118 or (k141_64_117 and k141_64_118) or (k141_64_117 and k141_64_118 and k141_64_119)

48. L-leucine transport via ABC system (LEUabc)
   ATP [cytosol] + H2O [cytosol] + L-Leucine [extracellular space] → ADP [cytosol] + H+ [cytosol] + L-Leucine [cytosol] + Phosphate [cytosol]
   Genes: k141_14_19 or k141_40_29 or k141_42_182

49. Laminoribiose transport via ABC-transporter (LMN2abc)
   ATP [cytosol] + H2O [cytosol] + Laminaribiose [extracellular space] → ADP [cytosol] + H+ [cytosol] + Laminaribiose [cytosol] + Phosphate [cytosol]

50. Maltose transport via PEP:Pyr PTS (MALTpts)
   Maltose [extracellular space] + Phosphoenolpyruvate [cytosol] → Maltose 6'-phosphate [cytosol] + Pyruvate [cytosol]
   Genes: k141_46_62

51. Malate HNa lactate antiporter (MALt10)
   2 H+ [extracellular space] + L-Lactate [cytosol] + L-Malate [extracellular space] + Sodium [cytosol] → 2 H+ [cytosol] + L-Lactate [extracellular space] + L-Malate [cytosol] + Sodium [extracellular space]
   Genes: k141_1_142

52. Mannotriose transport via ABC transporter (MANTRabc)
   ATP [cytosol] + H2O [cytosol] + Mannotriose (beta-1,4) [extracellular space] → ADP [cytosol] + H+ [cytosol] + Mannotriose (beta-1,4) [cytosol] + Phosphate [cytosol]

53. D-mannose transport via PEP:Pyr PTS (MANpts)
   D-Mannose [extracellular space] + Phosphoenolpyruvate [cytosol] → D-Mannose 6-phosphate [cytosol] + Pyruvate [cytosol]
   Genes: k141_46_62

54. Melibiose transport (transport mechanism unknown - evidence from biolog data) (MELIB_Et)
   Melibiose [extracellular space] ⇌ Melibiose [cytosol]

55. D-methionine transport via ABC system (METDabc)
   ATP [cytosol] + H2O [cytosol] + D-Methionine [extracellular space] → ADP [cytosol] + H+ [cytosol] + D-Methionine [cytosol] + Phosphate [cytosol]
   Genes: k141_21_202 or k141_41_5 or k141_58_25

56. L methionine S oxide transport via ABC system (METSabc)
   ATP [cytosol] + H2O [cytosol] + L Methionine S oxide [extracellular space] → ADP [cytosol] + H+ [cytosol] + L Methionine S oxide [cytosol] + Phosphate [cytosol]
   Genes: k141_21_202 or k141_41_5

57. L-methionine transport via ABC system (METabc)
   ATP [cytosol] + H2O [cytosol] + L-Methionine [extracellular space] → ADP [cytosol] + H+ [cytosol] + L-Methionine [cytosol] + Phosphate [cytosol]
   Genes: k141_21_202 or k141_40_29 or k141_41_5 or k141_42_182 or k141_58_25

58. Magnesium transport in/out via permease (no H+) (MGt5)
   Magnesium [cytosol] ⇌ Magnesium [extracellular space]
   Genes: k141_14_86 or k141_41_257 or k141_42_157

59. Mannitol transport via PEP:Pyr PTS (MNLpts)
   D-Mannitol [extracellular space] + Phosphoenolpyruvate [cytosol] → D-Mannitol 1-phosphate [cytosol] + Pyruvate [cytosol]
   Genes: k141_46_60 or (k141_46_60 and k141_46_62)

60. Methanesulfonate transport via ABC system (MSO3abc)
   ATP [cytosol] + H2O [cytosol] + Methanesulfonate [extracellular space] → ADP [cytosol] + H+ [cytosol] + Methanesulfonate [cytosol] + Phosphate [cytosol]
   Genes: k141_65_46

61. NADH: quinone oxidoreductas, NQR-type (NADHNQR)
   4 H+ [cytosol] + Sodium [cytosol] + NADH [cytosol] + Ubiquinone-8 [cytosol] → 3 H+ [periplasm] + Sodium [periplasm] + NAD+ [cytosol] + Ubiquinol-8 [cytosol]
   Genes: k141_21_47 and k141_21_48 and k141_21_49 and k141_21_51

62. Sodium proton antiporter (H:NA is 2) (NAt3_2)
   2 H+ [extracellular space] + Sodium [cytosol] → 2 H+ [cytosol] + Sodium [extracellular space]
   Genes: k141_45_125 or k141_64_383 or (k141_1_142 and k141_45_125)

63. Nitrate transport in via proton symport (NO3t2)
   H+ [extracellular space] + Nitrate [extracellular space] → H+ [cytosol] + Nitrate [cytosol]

64. Octadecanoate transport via proton symport (OCDCAt2pp)
   H+ [periplasm] + Octadecanoate (n-C18:0) [periplasm] → H+ [cytosol] + Octadecanoate (n-C18:0) [cytosol]

65. OXAt_1
   Oxalate [extracellular space] ⇌ Oxalate [cytosol]

66. Inorganic diphosphatase (sodium translocation) (PPANA)
   H2O [cytosol] + Sodium [cytosol] + Diphosphate [cytosol] → H+ [cytosol] + Sodium [extracellular space] + 2 Phosphate [cytosol]
   Genes: k141_21_46

67. Propanoyl phosphate transport (transport mechanism unknown - evidence from biolog data) (PPAP_Et)
   Propanoyl phosphate [extracellular space] ⇌ Propanoyl phosphate [cytosol]

68. L-proline transport via ABC system (PROabc)
   ATP [cytosol] + H2O [cytosol] + L-Proline [extracellular space] → ADP [cytosol] + H+ [cytosol] + Phosphate [cytosol] + L-Proline [cytosol]
   Genes: k141_14_19 or k141_22_88 or k141_40_29 or k141_42_182 or k141_45_66

69. Putrescine transport via ABC system (PTRCabc), EC 3.6.3.31
   ATP [cytosol] + H2O [cytosol] + Putrescine [extracellular space] → ADP [cytosol] + H+ [cytosol] + Phosphate [cytosol] + Putrescine [cytosol]
   Genes: k141_21_202 or k141_21_79 or k141_45_66 or k141_46_34

70. Raffinose transport in via proton symport (RAFFINt2)
   H+ [extracellular space] + Raffinose [extracellular space] → H+ [cytosol] + Raffinose [cytosol]

71. L-serine transport via ABC system (periplasm) (SERabcpp)
   ATP [cytosol] + H2O [cytosol] + L-Serine [periplasm] → ADP [cytosol] + H+ [cytosol] + Phosphate [cytosol] + L-Serine [cytosol]
   Genes: k141_14_19

72. Siderophore Mediated Iron Acquisition: Staphyloferrin B transport via ABC (SMIA2abc)
   ATP [cytosol] + H2O [cytosol] + Iron bound extracellular staphyloferrin A [extracellular space] → ADP [cytosol] + Fe2+ [cytosol] + H+ [cytosol] + Phosphate [cytosol] + Staphyloferrin A [cytosol]
   Genes: k141_64_274

73. Siderophore Mediated Iron Acquisition: Staphyloferrin A export (SMIA1Eabc)
   ATP [cytosol] + H2O [cytosol] + Staphyloferrin A [cytosol] → ADP [cytosol] + H+ [cytosol] + Phosphate [cytosol] + Staphyloferrin A [extracellular space]
   Genes: k141_64_274

74. Sulfate transport in via proton symport (SO4t2)
   H+ [extracellular space] + Sulfate [extracellular space] → H+ [cytosol] + Sulfate [cytosol]
   Genes: k141_45_138

75. Spermidine transport via ABC system (SPMDabc), EC 3.6.3.31
   ATP [cytosol] + H2O [cytosol] + Spermidine [extracellular space] → ADP [cytosol] + H+ [cytosol] + Phosphate [cytosol] + Spermidine [cytosol]
   Genes: k141_21_202 or k141_21_79

76. Sucrose transport via PEP:Pyr PTS (SUCpts)
   Phosphoenolpyruvate [cytosol] + Sucrose [extracellular space] → Pyruvate [cytosol] + Sucrose 6-phosphate [cytosol]
   Genes: k141_46_62

77. Sulfate transport via ABC system (SULabc), EC 3.6.3.25
   ATP [cytosol] + H2O [cytosol] + Sulfate [extracellular space] → ADP [cytosol] + H+ [cytosol] + Phosphate [cytosol] + Sulfate [cytosol]
   Genes: k141_21_202 or k141_40_29 or k141_45_138 or (k141_40_29 and k141_45_138)

78. D-tartrate transport (transport mechanism unknown - evidence from biolog data) (TARTR_D_Et)
   D-tartrate [extracellular space] ⇌ D-tartrate [cytosol]

79. Thiamine transport via ABC system (THMabc)
   ATP [cytosol] + H2O [cytosol] + Thiamin [extracellular space] → ADP [cytosol] + H+ [cytosol] + Phosphate [cytosol] + Thiamin [cytosol]
   Genes: k141_65_179

80. Trehalose transport via PEP:Pyr PTS (TREpts), EC 2.7.1.69
   Phosphoenolpyruvate [cytosol] + Trehalose [extracellular space] → Pyruvate [cytosol] + Alpha,alpha'-Trehalose 6-phosphate [cytosol]
   Genes: k141_46_62

81. Thiosulfate transport via ABC system (TSULabc), EC 3.6.3.25
   ATP [cytosol] + H2O [cytosol] + Thiosulfate [extracellular space] → ADP [cytosol] + H+ [cytosol] + Phosphate [cytosol] + Thiosulfate [cytosol]
   Genes: k141_40_29 and k141_45_138

82. Trithionate transport (TTONtex)
   Trithionate [extracellular space] → Trithionate [periplasm]

83. L-valine transport via ABC system (VALabc)
   ATP [cytosol] + H2O [cytosol] + L-Valine [extracellular space] → ADP [cytosol] + H+ [cytosol] + Phosphate [cytosol] + L-Valine [cytosol]
   Genes: k141_14_19 or k141_40_29 or k141_42_182

84. Xylotriose ABC transport (XYL3abc)
   ATP [cytosol] + H2O [cytosol] + Xylotriose [extracellular space] → ADP [cytosol] + H+ [cytosol] + Phosphate [cytosol] + Xylotriose [cytosol]

85. Oligo-xylan ABC transport (XYLANabc)
   ATP [cytosol] + H2O [cytosol] + Xylan (4 backbone units, 1 glcur side chain) [extracellular space] → ADP [cytosol] + H+ [cytosol] + Phosphate [cytosol] + Xylan (4 backbone units, 1 glcur side chain) [cytosol]

86. Xylobiose ABC transport (XYLBabc)
   ATP [cytosol] + H2O [cytosol] + Xylobiose [extracellular space] → ADP [cytosol] + H+ [cytosol] + Phosphate [cytosol] + Xylobiose [cytosol]

87. D-xylose transport via ABC system (XYLabc)
   ATP [cytosol] + H2O [cytosol] + D-Xylose [extracellular space] → ADP [cytosol] + H+ [cytosol] + Phosphate [cytosol] + D-Xylose [cytosol]
   Genes: k141_41_5

88. D-xylose transport in via proton symport (XYLt2)
   H+ [extracellular space] + D-Xylose [extracellular space] → H+ [cytosol] + D-Xylose [cytosol]
   Genes: k141_26_19 or k141_64_125

89. Facilitated diffusion (r0963)
   Folate [extracellular space] → Folate [cytosol]

90. Acetoin transport via ABC system (ACTNabc)
   R Acetoin [extracellular space] + ATP [cytosol] + H2O [cytosol] → R Acetoin [cytosol] + ADP [cytosol] + H+ [cytosol] + Phosphate [cytosol]
   Genes: k141_42_182 or (k141_22_88 and k141_42_182 and k141_58_23)

91. Acetoin efflux  via ABC system (ACTNabc1)
   R Acetoin [cytosol] + ATP [cytosol] + H2O [cytosol] → R Acetoin [extracellular space] + ADP [cytosol] + H+ [cytosol] + Phosphate [cytosol]
   Genes: k141_22_88 and k141_42_182 and k141_58_23

92. Cobalt (Co+2) transport via diffusion (extracellular to cytoplasm) (COBALTt5)
   Co2+ [cytosol] ⇌ Co2+ [extracellular space]
   Genes: k141_41_257 or k141_42_157

93. Cobalt transport via ABC system (COabc)
   ATP [cytosol] + Co2+ [extracellular space] + H2O [cytosol] → ADP [cytosol] + Co2+ [cytosol] + H+ [cytosol] + Phosphate [cytosol]
   Genes: k141_65_46

94. Copper transport via ABC system (Cuabc), EC 3.6.3.4
   ATP [cytosol] + Copper [extracellular space] + H2O [cytosol] → ADP [cytosol] + Copper [cytosol] + H+ [cytosol] + Phosphate [cytosol]
   Genes: k141_64_118

95. Copper export via ATPase (Cut1), EC 3.6.3.4
   ATP [cytosol] + Copper [cytosol] + H2O [cytosol] → ADP [cytosol] + Copper [extracellular space] + H+ [cytosol] + Phosphate [cytosol]
   Genes: k141_22_93 or k141_64_118 or (k141_22_93 and k141_64_118)

96. Manganese transport via ABC system (MNabc), EC 3.6.3.35
   ATP [cytosol] + H2O [cytosol] + Manganese [extracellular space] → ADP [cytosol] + H+ [cytosol] + Manganese [cytosol] + Phosphate [cytosol]
   Genes: k141_65_202 or k141_65_236 or (k141_21_79 and k141_65_142) or (k141_21_78 and k141_65_142 and k141_65_202)

97. Mn2t
   2 H+ [extracellular space] + Manganese [cytosol] → 2 H+ [cytosol] + Manganese [extracellular space]
   Genes: k141_15_2

98. Manganese transport in via proton symport (MNt2)
   H+ [extracellular space] + Manganese [extracellular space] → H+ [cytosol] + Manganese [cytosol]
   Genes: k141_15_2

99. Molybdate transport via ABC system (MOBDabc), EC 3.6.3.29
   ATP [cytosol] + H2O [cytosol] + Molybdate [extracellular space] → ADP [cytosol] + H+ [cytosol] + Molybdate [cytosol] + Phosphate [cytosol]
   Genes: k141_40_29 or k141_50_10 or k141_64_192

100. T06232b (MOBDabc_rev), EC 3.6.3.29
   ATP [cytosol] + H2O [cytosol] + Molybdate [cytosol] → ADP [cytosol] + H+ [cytosol] + Molybdate [extracellular space] + Phosphate [cytosol]
   Genes: k141_50_10

101. Nickel transport via ABC system (NIabc), EC 3.6.3.24
   ATP [cytosol] + H2O [cytosol] + Nickel [extracellular space] → ADP [cytosol] + H+ [cytosol] + Nickel [cytosol] + Phosphate [cytosol]
   Genes: k141_58_25

102. Nickel transport in/out via permease(noH+) (NIt5)
   Nickel [cytosol] ⇌ Nickel [extracellular space]
   Genes: k141_42_157

103. Zinc transport out via antiport (ZN2t4)
   H+ [extracellular space] + Potassium [extracellular space] + Zinc [cytosol] → H+ [cytosol] + Potassium [cytosol] + Zinc [extracellular space]
   Genes: k141_22_34

104. Zinc transport via ABC system (ZNabc), EC 3.6.3.5
   ATP [cytosol] + H2O [cytosol] + Zinc [extracellular space] → ADP [cytosol] + H+ [cytosol] + Phosphate [cytosol] + Zinc [cytosol]
   Genes: k141_65_142 or k141_65_202 or (k141_65_142 and k141_65_202) or (k141_21_78 and k141_65_142 and k141_65_202)

Genes: k141_46_62, k141_42_182, k141_22_88, k141_58_23, k141_14_19, k141_40_29, k141_64_125, k141_58_25, k141_1_213, k141_22_93, k141_64_118, k141_22_34, k141_42_114, k141_45_66, k141_41_257, k141_42_157, k141_65_46, k141_21_202, k141_45_1, k141_64_153, k141_65_77, k141_46_44, k141_64_274, k141_64_275, k141_65_202, k141_64_319, k141_21_169, k141_65_17, k141_26_19, k141_65_148, k141_41_5, k141_45_74, k141_45_70, k141_64_117, k141_64_119, k141_1_142, k141_14_86, k141_46_60, k141_65_236, k141_21_79, k141_65_142, k141_21_78, k141_15_2, k141_50_10, k141_64_192, k141_21_47, k141_21_48, k141_21_49, k141_21_51, k141_45_125, k141_64_383, k141_21_46, k141_46_34, k141_45_138, k141_65_179